mergedModel (LewisLabUCSD/celegans_reconciliation): sorbitol degradation I
Organism: Caenorhabditis elegans
3 reactions and 2 genes.

- D-sorbitol + NAD+ -> H+ + NADH + D-Fructose in the mitochondrion. D-sorbitol 2-dehydrogenase (EC 1.1.1.14, 1.1.1.15), encoded by R04B5.5. Synonyms: none
proteins: R04B5.5
citations:
- D-sorbitol + NAD+ -> H+ + NADH + D-Fructose in the nucleus. D-sorbitol 2-dehydrogenase (EC 1.1.1.14, 1.1.1.15), encoded by R04B5.6. Synonyms: none
proteins: R04B5.6
citations:
- D-sorbitol + NAD+ -> H+ + NADH + D-Fructose in the cytosol. D-sorbitol 2-dehydrogenase (EC 1.1.1.14, 1.1.1.15), encoded by (R04B5.5) or (R04B5.6). Synonyms: none
proteins: R04B5.5, R04B5.6
citations:

Genes: R04B5.5, R04B5.6